acaldus (SophiaSantos/DesignOptimizationMicrobialCommunities): Sulfur metabolism
Organism: an organism or community that the file does not name
7 reactions.
The model file names no subsystems; reactions are grouped by the subsystem or pathway that their identifiers have in BiGG, VMH, KEGG or MetaCyc, so a group may be only a fragment of its pathway.

reaction | equation | compartment | EC | gene rule | PMID
Ubiquinone-8 + Hydrogen sulfide => Sulfur + Ubiquinol-8 | Ubiquinone-8 + Hydrogen sulfide => Ubiquinol-8 + Sulfur | cytoplasmic | - | - | -
4 Sulfur + 4 H2O + Oxygen => 2 Hydrogen sulfide + 2 Sulfite | Oxygen + 4 H2O + 4 Sulfur => 2 Sulfite + 2 Hydrogen sulfide | cytoplasmic | - | - | -
Sulfur (cytop) + 4 H+ (perip) + 2 Ferrocytochrome c (cytop) <=> 2 H+ (cytop) + Hydrogen sulfide (cytop) + 2 Ferricytochrome c (cytop) | 2 Ferrocytochrome c [cytoplasmic] + 4 H+ [periplasmic] + Sulfur [cytoplasmic] <=> 2 Ferricytochrome c [cytoplasmic] + 2 H+ [cytoplasmic] + Hydrogen sulfide [cytoplasmic] | several | - | - | -
Thiosulfate (cytop) + 5 H2O (cytop) + 8 Ferricytochrome c (cytop) => 2 Sulfate (cytop) + 7 H+ (perip) + 8 Ferrocytochrome c (cytop) | 8 Ferricytochrome c [cytoplasmic] + Thiosulfate [cytoplasmic] + 5 H2O [cytoplasmic] => 8 Ferrocytochrome c [cytoplasmic] + 7 H+ [periplasmic] + 2 Sulfate [cytoplasmic] | several | - | - | -
AMP + Sulfite + FAD <=> Adenylyl sulfate + FADH2 | FAD + AMP + Sulfite <=> FADH2 + Adenylyl sulfate | cytoplasmic | - | - | -
Tetrathionate + H2O => Thiosulfate + Sulfate + sulfur + H | Tetrathionate + H2O => Thiosulfate + H+ + Sulfate + Sulfur | cytoplasmic | - | - | -
2 Thiosulfate + Ubiquinone-8 + 2 H+ => Tetrathionate + Ubiquinol-8 | Ubiquinone-8 + 2 Thiosulfate + 2 H+ => Tetrathionate + Ubiquinol-8 | cytoplasmic | - | - | -